Path2Models BMID000000142764: Glycerophospholipid metabolism
Organism: Chlamydia trachomatis serovar E (strain E/11023)
12 reactions and 21 genes.
The model assigns no subsystems; reactions are grouped by the KEGG pathway of their KEGG reaction, so a group may be only a fragment of its pathway. Arrows are two-way because the pipeline did not curate directions.

- H(+) + CMP + 3-sn-phosphatidyl-L-serine ⇌ a CDP-diacylglycerol + L-serine in the intracellular. CDP-diacylglycerol:L-serine 3-phosphatidyltransferase (EC 2.7.8.8), encoded by E11023_04395 or MetaCyc_GJU4_879_MONOMER. KEGG R01800.
- H(+) + diphosphate(3-) + a CDP-diacylglycerol ⇌ H(+) + a 1,2-diacylglycerol-3-phosphate + CTP(3-) in the intracellular. CTP:phosphatidate cytidyltransferase (EC 2.7.7.41), encoded by E11023_02370 or MetaCyc_GJU4_478_MONOMER. KEGG R01799.
- a 1,2-diacylglycerol-3-phosphate + CoA ⇌ 1-acyl-sn-glycerol 3-phosphate + acyl-CoA in the intracellular. acyl-CoA:1-acyl-sn-glycerol-3-phosphate 2-O-acyltransferase (EC 2.3.1.51), encoded by E11023_02380 or E11023_04100 or MetaCyc_GJU4_480_MONOMER or MetaCyc_GJU4_824_MONOMER. KEGG R02241.
- CoA + 1-acyl-sn-glycerol 3-phosphate ⇌ acyl-CoA + sn-glycerol 3-phosphate(2-) in the intracellular. acyl-CoA:sn-glycerol-3-phosphate 1-O-acyltransferase (EC 2.3.1.15), encoded by E11023_04285 or E11023_04305 or MetaCyc_GJU4_858_MONOMER. KEGG R00851.
- H(+) + NADH(2-) + glycerone phosphate ⇌ sn-glycerol 3-phosphate(2-) + NAD(+) in the intracellular. sn-Glycerol-3-phosphate:NAD+ 2-oxidoreductase (EC 1.1.1.261, 1.1.1.8, 1.1.1.94), encoded by E11023_03765. KEGG R00842.
- H(+) + NADPH + glycerone phosphate ⇌ NADP(+) + sn-glycerol 3-phosphate(2-) in the intracellular. sn-Glycerol-3-phosphate:NADP+ 2-oxidoreductase (EC 1.1.1.261, 1.1.1.94), encoded by E11023_03765 or MetaCyc_GJU4_755_MONOMER. KEGG R00844.
- H(+) + CMP + 3-(3-sn-phosphatidyl)-sn-glycerol 1-phosphate ⇌ a CDP-diacylglycerol + sn-glycerol 3-phosphate(2-) in the intracellular. CDP-diacylglycerol:sn-glycerol-3-phosphate 3-phosphatidyltransferase (EC 2.7.8.5), encoded by E11023_02615 or E11023_04225 or MetaCyc_GJU4_526_MONOMER or MetaCyc_GJU4_847_MONOMER. KEGG R01801.
- H2O + 3-(3-sn-phosphatidyl)-sn-glycerol 1-phosphate ⇌ sn-glycerol 3-phosphate(2-) + phosphate in the intracellular. Phosphatidylglycerophosphate phosphohydrolase (EC 3.1.3.27), no gene assigned. KEGG R02029.
- H(+) + a 1,2-diacylglycerol-3-phosphate + choline ⇌ a 1,2-diacyl-sn-glycero-3-phosphocholine + H2O in the intracellular. Phosphatidylcholine phosphatidohydrolase (EC 3.1.4.4), encoded by MetaCyc_GJU4_298_MONOMER. KEGG R01310.
- ethanolamine + 3-sn-phosphatidyl-L-serine ⇌ sn-glycero-3-phosphoethanolamine zwitterion + L-serine in the intracellular. L-1-phosphatidylethanolamine:L-serine phosphatidyltransferase (EC 2.7.8.29), encoded by E11023_03685. KEGG R07376.
- H(+) + 3-sn-phosphatidyl-L-serine ⇌ CO(2) + sn-glycero-3-phosphoethanolamine zwitterion in the intracellular. Phsophatidyl-L-serine carboxy-lyase (EC 4.1.1.65), encoded by E11023_03685 or MetaCyc_GJU4_739_MONOMER. KEGG R02055.
- 2-acyl-sn-glycero-3-phosphoethanolamine + acyl-[acyl-carrier protein] ⇌ sn-glycero-3-phosphoethanolamine zwitterion + holo-[acyl-carrier protein] in the intracellular. 2-Acyl-sn-glycero-3-phosphoethanolamine O-acyltransferase (EC 2.3.1.40), encoded by MetaCyc_GJU4_825_MONOMER. KEGG R04864.

Genes: E11023_04395, MetaCyc_GJU4_879_MONOMER, E11023_02380, E11023_04100, MetaCyc_GJU4_480_MONOMER, MetaCyc_GJU4_824_MONOMER, E11023_04285, E11023_04305, MetaCyc_GJU4_858_MONOMER, E11023_03765, MetaCyc_GJU4_755_MONOMER, E11023_02370, MetaCyc_GJU4_478_MONOMER, E11023_03685, MetaCyc_GJU4_739_MONOMER, E11023_02615, E11023_04225, MetaCyc_GJU4_526_MONOMER, MetaCyc_GJU4_847_MONOMER, MetaCyc_GJU4_298_MONOMER, MetaCyc_GJU4_825_MONOMER